Nucleotide salvage pathway in Listeria monocytogenes 4a L99
Subsystem of AGORA 1.03 Listeria monocytogenes 4a L99, a genome-scale metabolic model of Listeria monocytogenes 4a L99. It holds 4 reactions and 4 genes.

reaction | equation | compartment | EC | gene rule | PMID
ADPT: Adenine Phosphoribosyltransferase | Adenine + 5-Phospho-alpha-D-ribose 1-diphosphate → AMP + Diphosphate | cytosol | 2.4.2.7, 2.4.2.8 | 565047.3.peg.1602 | -
GUAPRT: Guanine Phosphoribosyltransferase | Guanine + 5-Phospho-alpha-D-ribose 1-diphosphate → GMP + Diphosphate | cytosol | 2.4.2.22, 2.4.2.7, 2.4.2.8 | 565047.3.peg.236 | -
HXPRT: Hypoxanthine Phosphoribosyltransferase (Hypoxanthine) | Hypoxanthine + 5-Phospho-alpha-D-ribose 1-diphosphate → IMP + Diphosphate | cytosol | 2.4.2.8 | 565047.3.peg.236 | -
UPPRT: uracil phosphoribosyltransferase | 5-Phospho-alpha-D-ribose 1-diphosphate + uracil → Diphosphate + UMP | cytosol | 2.4.2.9 | (565047.3.peg.1922 or 565047.3.peg.2572) and 565047.3.peg.1922 | -